Metabolic pathways - Vibrio splendidus (part 2 of 9)
KEGG pathway vsl01100
Organism: Vibrio splendidus (Prokaryotes > Bacteria > other Gammaproteobacteria > Vibrio)
The steps and any description are KEGG's general ones. This genome's genes are matched to them by orthology.

Citrate cycle (TCA cycle, Krebs cycle) (module M00009, complete in this genome)
(3) Isocitrate <=> 2-Oxoglutarate. Isocitrate + NADP+ <=> Oxalosuccinate + NADPH + H+ (R01899, EC 1.1.1.42). Catalysed by isocitrate dehydrogenase: LTQ54_14125. Then: Oxalosuccinate <=> 2-Oxoglutarate + CO2 (R00268, EC 1.1.1.42). Catalysed by isocitrate dehydrogenase: LTQ54_14125. Alternatively: Isocitrate + NADP+ <=> 2-Oxoglutarate + CO2 + NADPH + H+ (R00267, EC 1.1.1.42). Catalysed by isocitrate dehydrogenase: LTQ54_14125.
(4) 2-Oxoglutarate + Enzyme N6-(lipoyl)lysine => [Dihydrolipoyllysine-residue succinyltransferase] S-succinyldihydrolipoyllysine. 2-Oxoglutarate + Thiamin diphosphate <=> 3-Carboxy-1-hydroxypropyl-ThPP + CO2 (R00621, EC 1.2.4.2). Catalysed by 2-oxoglutarate dehydrogenase E1 component: sucA (LTQ54_13075). Then: 3-Carboxy-1-hydroxypropyl-ThPP + Enzyme N6-(lipoyl)lysine <=> [Dihydrolipoyllysine-residue succinyltransferase] S-succinyldihydrolipoyllysine + Thiamin diphosphate (R03316, EC 1.2.4.2). Catalysed by 2-oxoglutarate dehydrogenase E1 component: sucA. Alternatively: 2-Oxoglutarate + Enzyme N6-(lipoyl)lysine <=> [Dihydrolipoyllysine-residue succinyltransferase] S-succinyldihydrolipoyllysine + CO2 (R01700, EC 1.2.4.2). Catalysed by 2-oxoglutarate dehydrogenase E1 component: sucA.
(5) [Dihydrolipoyllysine-residue succinyltransferase] S-succinyldihydrolipoyllysine => Succinyl-CoA + Enzyme N6-(dihydrolipoyl)lysine. Succinyl-CoA + Enzyme N6-(dihydrolipoyl)lysine <=> CoA + [Dihydrolipoyllysine-residue succinyltransferase] S-succinyldihydrolipoyllysine (R02570, EC 2.3.1.61). Catalysed by 2-oxoglutarate dehydrogenase E2 component (dihydrolipoamide succinyltransferase): odhB (LTQ54_13080).
(6) Enzyme N6-(dihydrolipoyl)lysine <=> Enzyme N6-(lipoyl)lysine. Enzyme N6-(dihydrolipoyl)lysine + NAD+ <=> Enzyme N6-(lipoyl)lysine + NADH + H+ (R07618, EC 1.8.1.4). Catalysed by dihydrolipoyl dehydrogenase: LTQ54_10015, lpdA (LTQ54_11485).
(7) Succinyl-CoA <=> Succinate. ATP + Succinate + CoA <=> ADP + Orthophosphate + Succinyl-CoA (R00405, EC 6.2.1.5). Catalysed by succinyl-CoA synthetase alpha subunit: sucD (LTQ54_13090); succinyl-CoA synthetase beta subunit: sucC (LTQ54_13085).
(8) Succinate <=> Fumarate. Quinone + Succinate <=> Hydroquinone + Fumarate (R02164, EC 1.3.5.1). Catalysed by succinate dehydrogenase flavoprotein subunit: sdhA (LTQ54_13065); succinate dehydrogenase iron-sulfur subunit: LTQ54_13070; succinate dehydrogenase cytochrome b subunit: sdhC (LTQ54_13055); succinate dehydrogenase membrane anchor subunit: sdhD (LTQ54_13060); succinate dehydrogenase flavoprotein subunit: frdA (LTQ54_07530); succinate dehydrogenase iron-sulfur subunit: LTQ54_07535; succinate dehydrogenase subunit C: frdC (LTQ54_07540); succinate dehydrogenase subunit D: frdD (LTQ54_07545).
(9) Fumarate <=> (S)-Malate. (S)-Malate <=> Fumarate + H2O (R01082, EC 4.2.1.2). Catalysed by fumarate hydratase, class I: LTQ54_02370; fumarate hydratase, class II: LTQ54_09750.
(10) (S)-Malate <=> Oxaloacetate. (S)-Malate + NAD+ <=> Oxaloacetate + NADH + H+ (R00342, EC 1.1.1.37). Catalysed by malate dehydrogenase: mdh (LTQ54_06915).

Valine/isoleucine biosynthesis, pyruvate => valine / 2-oxobutanoate => isoleucine (module M00019, complete in this genome)
(1) Pyruvate <=> (S)-2-Acetolactate. (S)-2-Acetolactate + CO2 <=> 2 Pyruvate (R00226, EC 2.2.1.6). Catalysed by acetolactate synthase I/II/III large subunit: LTQ54_06770, ilvG (LTQ54_08675); acetolactate synthase I/III small subunit: ilvN (LTQ54_06765); acetolactate synthase II small subunit: ilvM (LTQ54_08680).
(2) (S)-2-Acetolactate <=> 3-Hydroxy-3-methyl-2-oxobutanoic acid (R05071, EC 1.1.1.86). Catalysed by ketol-acid reductoisomerase: ilvC (LTQ54_08495).
(3) 3-Hydroxy-3-methyl-2-oxobutanoic acid => (R)-2,3-Dihydroxy-3-methylbutanoate. (R)-2,3-Dihydroxy-3-methylbutanoate + NADP+ <=> 3-Hydroxy-3-methyl-2-oxobutanoic acid + NADPH + H+ (R04440, EC 1.1.1.86). Catalysed by ketol-acid reductoisomerase: ilvC.
  Alternative to steps 2-3: (S)-2-Acetolactate => (R)-2,3-Dihydroxy-3-methylbutanoate. (R)-2,3-Dihydroxy-3-methylbutanoate + NADP+ <=> (S)-2-Acetolactate + NADPH + H+ (R04439, EC 1.1.1.86). Catalysed by ketol-acid reductoisomerase: ilvC.
(4) (R)-2,3-Dihydroxy-3-methylbutanoate <=> 3-Methyl-2-oxobutanoic acid. (R)-2,3-Dihydroxy-3-methylbutanoate <=> 3-Methyl-2-oxobutanoic acid + H2O (R04441, EC 4.2.1.9). Catalysed by dihydroxy-acid dehydratase: ilvD (LTQ54_08690).
(5) 3-Methyl-2-oxobutanoic acid <=> L-Valine. L-Valine + 2-Oxoglutarate <=> 3-Methyl-2-oxobutanoic acid + L-Glutamate (R01214, EC 2.6.1.42). Catalysed by branched-chain amino acid aminotransferase: LTQ54_08685.
(6) New starting compound: 2-Oxobutanoate <=> (S)-2-Aceto-2-hydroxybutanoate. Pyruvate + 2-Oxobutanoate <=> (S)-2-Aceto-2-hydroxybutanoate + CO2 (R08648, EC 2.2.1.6). Catalysed by acetolactate synthase I/II/III large subunit: LTQ54_06770, ilvG; acetolactate synthase I/III small subunit: ilvN; acetolactate synthase II small subunit: ilvM.
(7) (S)-2-Aceto-2-hydroxybutanoate <=> (R)-3-Hydroxy-3-methyl-2-oxopentanoate (R05069, EC 1.1.1.86). Catalysed by ketol-acid reductoisomerase: ilvC.
(8) (R)-3-Hydroxy-3-methyl-2-oxopentanoate => (R)-2,3-Dihydroxy-3-methylpentanoate. (R)-2,3-Dihydroxy-3-methylpentanoate + NADP+ <=> (R)-3-Hydroxy-3-methyl-2-oxopentanoate + NADPH + H+ (R05068, EC 1.1.1.86). Catalysed by ketol-acid reductoisomerase: ilvC.
(9) (R)-2,3-Dihydroxy-3-methylpentanoate <=> (S)-3-Methyl-2-oxopentanoic acid. (R)-2,3-Dihydroxy-3-methylpentanoate <=> (S)-3-Methyl-2-oxopentanoic acid + H2O (R05070, EC 4.2.1.9). Catalysed by dihydroxy-acid dehydratase: ilvD.
(10) (S)-3-Methyl-2-oxopentanoic acid <=> L-Isoleucine. L-Isoleucine + 2-Oxoglutarate <=> (S)-3-Methyl-2-oxopentanoic acid + L-Glutamate (R02199, EC 2.6.1.42). Catalysed by branched-chain amino acid aminotransferase: LTQ54_08685.

Heme biosynthesis, plants and bacteria, glutamate => heme (module M00121, complete in this genome)
(1) L-Glutamate <=> L-Glutamyl-tRNA(Glu). tRNA(Glu) + L-Glutamate + ATP <=> L-Glutamyl-tRNA(Glu) + Diphosphate + AMP (R05578, EC 6.1.1.17). Catalysed by glutamyl-tRNA synthetase: gltX (LTQ54_04940).
(2) L-Glutamyl-tRNA(Glu) <=> (S)-4-Amino-5-oxopentanoate. L-Glutamyl-tRNA(Glu) + NADPH + H+ <=> (S)-4-Amino-5-oxopentanoate + tRNA(Glu) + NADP+ (R04109, EC 1.2.1.70). Catalysed by glutamyl-tRNA reductase: hemA (LTQ54_05030).
(3) (S)-4-Amino-5-oxopentanoate <=> 5-Aminolevulinate. 5-Aminolevulinate <=> (S)-4-Amino-5-oxopentanoate (R02272, EC 5.4.3.8). Catalysed by glutamate-1-semialdehyde 2,1-aminomutase: hemL (LTQ54_11670).
(4) 5-Aminolevulinate <=> Porphobilinogen. 2 5-Aminolevulinate <=> Porphobilinogen + 2 H2O (R00036, EC 4.2.1.24). Catalysed by porphobilinogen synthase: hemB (LTQ54_08255).
(5) Porphobilinogen <=> Hydroxymethylbilane. 4 Porphobilinogen + H2O <=> Hydroxymethylbilane + 4 Ammonia (R00084, EC 2.5.1.61). Catalysed by hydroxymethylbilane synthase: hemC (LTQ54_09190).
(6) Hydroxymethylbilane <=> Uroporphyrinogen III. Hydroxymethylbilane <=> Uroporphyrinogen III + H2O (R03165, EC 4.2.1.75). Catalysed by uroporphyrinogen-III synthase: LTQ54_09185.
(7) Uroporphyrinogen III <=> Coproporphyrinogen III. Uroporphyrinogen III <=> Coproporphyrinogen III + 4 CO2 (R03197, EC 4.1.1.37). Catalysed by uroporphyrinogen decarboxylase: hemE (LTQ54_09645).
(8) Coproporphyrinogen III <=> Protoporphyrinogen IX. Coproporphyrinogen III + Oxygen <=> Protoporphyrinogen IX + 2 CO2 + 2 H2O (R03220, EC 1.3.3.3). Catalysed by coproporphyrinogen III oxidase: hemF (LTQ54_08560). Alternatively: Coproporphyrinogen III + 2 S-Adenosyl-L-methionine <=> Protoporphyrinogen IX + 2 CO2 + 2 L-Methionine + 2 5'-Deoxyadenosine (R06895, EC 1.3.98.3). Catalysed by oxygen-independent coproporphyrinogen III oxidase: hemN (LTQ54_08210).
(9) Protoporphyrinogen IX <=> Protoporphyrin. Protoporphyrinogen IX + 3 Quinone <=> Protoporphyrin + 3 Hydroquinone (R09489, EC 1.3.5.3). Catalysed by menaquinone-dependent protoporphyrinogen oxidase: hemG (LTQ54_08920).
(10) Protoporphyrin <=> Heme. Protoporphyrin + Fe2+ <=> Heme + 2 H+ (R00310, EC 4.98.1.1). Catalysed by protoporphyrin/coproporphyrin ferrochelatase: hemH (LTQ54_12960).

Histidine biosynthesis, PRPP => histidine (module M00026, complete in this genome)
(1) 5-Phospho-alpha-D-ribose 1-diphosphate <=> 1-(5-Phospho-D-ribosyl)-ATP. 1-(5-Phospho-D-ribosyl)-ATP + Diphosphate <=> ATP + 5-Phospho-alpha-D-ribose 1-diphosphate (R01071, EC 2.4.2.17). Catalysed by ATP phosphoribosyltransferase: hisG (LTQ54_03295).
(2) 1-(5-Phospho-D-ribosyl)-ATP <=> Phosphoribosyl-AMP. 1-(5-Phospho-D-ribosyl)-ATP + H2O <=> Phosphoribosyl-AMP + Diphosphate (R04035, EC 3.6.1.31). Catalysed by phosphoribosyl-AMP cyclohydrolase / phosphoribosyl-ATP pyrophosphohydrolase: hisIE (LTQ54_03130).
(3) Phosphoribosyl-AMP <=> 5-(5-Phospho-D-ribosylaminoformimino)-1-(5-phosphoribosyl)-imidazole-4-carboxamide. Phosphoribosyl-AMP + H2O <=> 5-(5-Phospho-D-ribosylaminoformimino)-1-(5-phosphoribosyl)-imidazole-4-carboxamide (R04037, EC 3.5.4.19). Catalysed by phosphoribosyl-AMP cyclohydrolase / phosphoribosyl-ATP pyrophosphohydrolase: hisIE.
(4) 5-(5-Phospho-D-ribosylaminoformimino)-1-(5-phosphoribosyl)-imidazole-4-carboxamide <=> N-(5'-Phospho-D-1'-ribulosylformimino)-5-amino-1-(5''-phospho-D-ribosyl)-4-imidazolecarboxamide (R04640, EC 5.3.1.16). Catalysed by phosphoribosylformimino-5-aminoimidazole carboxamide ribotide isomerase: hisA (LTQ54_03270).
(5) N-(5'-Phospho-D-1'-ribulosylformimino)-5-amino-1-(5''-phospho-D-ribosyl)-4-imidazolecarboxamide <=> D-erythro-1-(Imidazol-4-yl)glycerol 3-phosphate. N-(5'-Phospho-D-1'-ribulosylformimino)-5-amino-1-(5''-phospho-D-ribosyl)-4-imidazolecarboxamide + L-Glutamine <=> D-erythro-1-(Imidazol-4-yl)glycerol 3-phosphate + 1-(5'-Phosphoribosyl)-5-amino-4-imidazolecarboxamide + L-Glutamate (R04558, EC 4.3.2.10). Catalysed by imidazole glycerol-phosphate synthase subunit HisF: hisF (LTQ54_03135), LTQ54_07840; imidazole glycerol-phosphate synthase subunit HisH: hisH (LTQ54_03275), hisH (LTQ54_07845).
(6) D-erythro-1-(Imidazol-4-yl)glycerol 3-phosphate <=> 3-(Imidazol-4-yl)-2-oxopropyl phosphate. D-erythro-1-(Imidazol-4-yl)glycerol 3-phosphate <=> 3-(Imidazol-4-yl)-2-oxopropyl phosphate + H2O (R03457, EC 4.2.1.19). Catalysed by imidazoleglycerol-phosphate dehydratase / histidinol-phosphatase: hisB (LTQ54_03280).
(7) 3-(Imidazol-4-yl)-2-oxopropyl phosphate <=> L-Histidinol phosphate. L-Histidinol phosphate + 2-Oxoglutarate <=> 3-(Imidazol-4-yl)-2-oxopropyl phosphate + L-Glutamate (R03243, EC 2.6.1.9). Catalysed by histidinol-phosphate aminotransferase: hisC (LTQ54_03285), hisC (LTQ54_14645).
(8) L-Histidinol phosphate <=> L-Histidinol. L-Histidinol phosphate + H2O <=> L-Histidinol + Orthophosphate (R03013, EC 3.1.3.15). Catalysed by imidazoleglycerol-phosphate dehydratase / histidinol-phosphatase: hisB.
(9) L-Histidinol <=> L-Histidinal. L-Histidinol + NAD+ <=> L-Histidinal + NADH + H+ (R03012, EC 1.1.1.23). Catalysed by histidinol dehydrogenase: hisD (LTQ54_03290).
(10) L-Histidinal <=> L-Histidine. L-Histidinal + H2O + NAD+ <=> L-Histidine + NADH + H+ (R01163, EC 1.1.1.23). Catalysed by histidinol dehydrogenase: hisD.

Lysine biosynthesis, succinyl-DAP pathway, aspartate => lysine (module M00016, complete in this genome)
(1) L-Aspartate <=> 4-Phospho-L-aspartate. ATP + L-Aspartate <=> ADP + 4-Phospho-L-aspartate (R00480, EC 2.7.2.4). Catalysed by aspartate kinase: lysC (LTQ54_07125), LTQ54_11285, LTQ54_16345; bifunctional aspartokinase / homoserine dehydrogenase 1: thrA (LTQ54_06310); bifunctional aspartokinase / homoserine dehydrogenase 2: LTQ54_09960.
(2) 4-Phospho-L-aspartate <=> L-Aspartate 4-semialdehyde. L-Aspartate 4-semialdehyde + Orthophosphate + NADP+ <=> 4-Phospho-L-aspartate + NADPH + H+ (R02291, EC 1.2.1.11). Catalysed by aspartate-semialdehyde dehydrogenase: LTQ54_13295, asd (LTQ54_13555).
(3) L-Aspartate 4-semialdehyde <=> (2S,4S)-4-Hydroxy-2,3,4,5-tetrahydrodipicolinate. L-Aspartate 4-semialdehyde + Pyruvate <=> (2S,4S)-4-Hydroxy-2,3,4,5-tetrahydrodipicolinate + H2O (R10147, EC 4.3.3.7). Catalysed by 4-hydroxy-tetrahydrodipicolinate synthase: dapA (LTQ54_12760).
(4) (2S,4S)-4-Hydroxy-2,3,4,5-tetrahydrodipicolinate <=> 2,3,4,5-Tetrahydrodipicolinate. 2,3,4,5-Tetrahydrodipicolinate + NAD+ + H2O <=> (2S,4S)-4-Hydroxy-2,3,4,5-tetrahydrodipicolinate + NADH + H+ (R04198, EC 1.17.1.8). Catalysed by 4-hydroxy-tetrahydrodipicolinate reductase: dapB (LTQ54_06420). Alternatively: 2,3,4,5-Tetrahydrodipicolinate + NADP+ + H2O <=> (2S,4S)-4-Hydroxy-2,3,4,5-tetrahydrodipicolinate + NADPH + H+ (R04199, EC 1.17.1.8). Catalysed by 4-hydroxy-tetrahydrodipicolinate reductase: dapB.
(5) 2,3,4,5-Tetrahydrodipicolinate <=> N-Succinyl-2-L-amino-6-oxoheptanedioate. Succinyl-CoA + 2,3,4,5-Tetrahydrodipicolinate + H2O <=> CoA + N-Succinyl-2-L-amino-6-oxoheptanedioate (R04365, EC 2.3.1.117). Catalysed by 2,3,4,5-tetrahydropyridine-2,6-dicarboxylate N-succinyltransferase: dapD (LTQ54_05455).
(6) N-Succinyl-2-L-amino-6-oxoheptanedioate <=> N-Succinyl-LL-2,6-diaminoheptanedioate. N-Succinyl-LL-2,6-diaminoheptanedioate + 2-Oxoglutarate <=> N-Succinyl-2-L-amino-6-oxoheptanedioate + L-Glutamate (R04475, EC 2.6.1.17). Catalysed by acetylornithine/N-succinyldiaminopimelate aminotransferase: LTQ54_10125.
(7) N-Succinyl-LL-2,6-diaminoheptanedioate <=> LL-2,6-Diaminoheptanedioate. N-Succinyl-LL-2,6-diaminoheptanedioate + H2O <=> Succinate + LL-2,6-Diaminoheptanedioate (R02734, EC 3.5.1.18). Catalysed by succinyl-diaminopimelate desuccinylase: dapE (LTQ54_12780).
(8) LL-2,6-Diaminoheptanedioate <=> meso-2,6-Diaminoheptanedioate (R02735, EC 5.1.1.7). Catalysed by diaminopimelate epimerase: dapF (LTQ54_09215).
(9) meso-2,6-Diaminoheptanedioate <=> L-Lysine. meso-2,6-Diaminoheptanedioate <=> L-Lysine + CO2 (R00451, EC 4.1.1.20). Catalysed by diaminopimelate decarboxylase: lysA (LTQ54_09210).

Methionine biosynthesis, aspartate => homoserine => methionine (module M00017, complete in this genome)
(1) L-Aspartate <=> 4-Phospho-L-aspartate. Reaction R00480 (lysC, LTQ54_11285, LTQ54_16345, thrA, LTQ54_09960), as in step 1 of module M00016.
(2) 4-Phospho-L-aspartate <=> L-Aspartate 4-semialdehyde. Reaction R02291 (LTQ54_13295, asd), as in step 2 of module M00016.
(3) L-Aspartate 4-semialdehyde <=> L-Homoserine. L-Homoserine + NAD+ <=> L-Aspartate 4-semialdehyde + NADH + H+ (R01773, EC 1.1.1.3). Catalysed by bifunctional aspartokinase / homoserine dehydrogenase 1: thrA; bifunctional aspartokinase / homoserine dehydrogenase 2: LTQ54_09960. Alternatively: L-Homoserine + NADP+ <=> L-Aspartate 4-semialdehyde + NADPH + H+ (R01775, EC 1.1.1.3). Catalysed by bifunctional aspartokinase / homoserine dehydrogenase 1: thrA; bifunctional aspartokinase / homoserine dehydrogenase 2: LTQ54_09960.
(4) L-Homoserine <=> O-Succinyl-L-homoserine. Succinyl-CoA + L-Homoserine <=> CoA + O-Succinyl-L-homoserine (R01777, EC 2.3.1.46). Catalysed by homoserine O-succinyltransferase/O-acetyltransferase: metA (LTQ54_01490).
(5) O-Succinyl-L-homoserine <=> L-Cystathionine. O-Succinyl-L-homoserine + L-Cysteine <=> L-Cystathionine + Succinate (R03260, EC 2.5.1.48). Catalysed by cystathionine gamma-synthase: LTQ54_09955.
(6) From the product of step 3: L-Homoserine <=> O-Phospho-L-homoserine. ATP + L-Homoserine <=> ADP + O-Phospho-L-homoserine (R01771, EC 2.7.1.39). Catalysed by homoserine kinase: thrB (LTQ54_06305).
(7) O-Phospho-L-homoserine <=> L-Cystathionine. Reaction R13363. No gene is listed for this step.
(8) L-Cystathionine <=> L-Homocysteine. L-Cystathionine + H2O <=> L-Homocysteine + Ammonia + Pyruvate (R01286, EC 4.4.1.13). Catalysed by cysteine-S-conjugate beta-lyase: LTQ54_02955.
(9) L-Homocysteine <=> L-Methionine. 5-Methyltetrahydrofolate + L-Homocysteine <=> Tetrahydrofolate + L-Methionine (R00946, EC 2.1.1.13). Catalysed by 5-methyltetrahydrofolate--homocysteine methyltransferase: metH (LTQ54_07130). Alternatively: 5-Methyltetrahydropteroyltri-L-glutamate + L-Homocysteine <=> Tetrahydropteroyltri-L-glutamate + L-Methionine (R04405, EC 2.1.1.14). Catalysed by 5-methyltetrahydropteroyltriglutamate--homocysteine methyltransferase: metE (LTQ54_14610), LTQ54_15875.

Cobalamin biosynthesis, cobyrinate a,c-diamide => cobalamin (module M00122, complete in this genome)
(1) Cob(II)yrinate a,c diamide <=> Adenosyl cobyrinate a,c diamide. 2 ATP + 2 Cob(II)yrinate a,c diamide + [Reduced NADPH---hemoprotein reductase] <=> 2 Triphosphate + 2 Adenosyl cobyrinate a,c diamide + [Oxidized NADPH---hemoprotein reductase] (R12184, EC 2.5.1.17). Catalysed by cob(I)alamin adenosyltransferase: cobO (LTQ54_13825).
(2) Adenosyl cobyrinate a,c diamide <=> Adenosyl cobyrinate hexaamide. Adenosyl cobyrinate a,c diamide + 4 L-Glutamine + 4 ATP + 4 H2O <=> Adenosyl cobyrinate hexaamide + 4 L-Glutamate + 4 Orthophosphate + 4 ADP (R05225, EC 6.3.5.10). Catalysed by adenosylcobyric acid synthase: LTQ54_20665.
(3) Adenosyl cobyrinate hexaamide <=> Adenosyl cobinamide. ATP + Adenosyl cobyrinate hexaamide + (R)-1-Aminopropan-2-ol <=> ADP + Orthophosphate + Adenosyl cobinamide (R07302, EC 6.3.1.10). Catalysed by adenosylcobinamide-phosphate synthase: LTQ54_06380.
(4) Adenosyl cobinamide <=> Adenosyl cobinamide phosphate. Adenosyl cobinamide + ATP <=> Adenosyl cobinamide phosphate + ADP (R05221, EC 2.7.1.156). Catalysed by adenosylcobinamide kinase / adenosylcobinamide-phosphate guanylyltransferase: cobU (LTQ54_01650). Alternatively: Adenosyl cobinamide + GTP <=> Adenosyl cobinamide phosphate + GDP (R06558, EC 2.7.1.156). Catalysed by adenosylcobinamide kinase / adenosylcobinamide-phosphate guanylyltransferase: cobU.
  Alternative to steps 3-4: Adenosyl cobyrinate hexaamide <=> Adenosyl cobinamide phosphate. Adenosyl cobyrinate hexaamide + D-1-Aminopropan-2-ol O-phosphate + ATP <=> Adenosyl cobinamide phosphate + ADP + Orthophosphate (R06529, EC 6.3.1.10). Catalysed by adenosylcobinamide-phosphate synthase: LTQ54_06380.
(5) Adenosyl cobinamide phosphate <=> Adenosine-GDP-cobinamide. Adenosyl cobinamide phosphate + GTP <=> Adenosine-GDP-cobinamide + Diphosphate (R05222, EC 2.7.7.62). Catalysed by adenosylcobinamide kinase / adenosylcobinamide-phosphate guanylyltransferase: cobU.
(6) New starting compound: Dimethylbenzimidazole <=> N1-(5-Phospho-alpha-D-ribosyl)-5,6-dimethylbenzimidazole. Nicotinate D-ribonucleotide + Dimethylbenzimidazole <=> Nicotinate + N1-(5-Phospho-alpha-D-ribosyl)-5,6-dimethylbenzimidazole + H+ (R04148, EC 2.4.2.21). Catalysed by nicotinate-nucleotide--dimethylbenzimidazole phosphoribosyltransferase: cobT (LTQ54_01660).
(7) N1-(5-Phospho-alpha-D-ribosyl)-5,6-dimethylbenzimidazole <=> alpha-Ribazole. N1-(5-Phospho-alpha-D-ribosyl)-5,6-dimethylbenzimidazole + H2O <=> alpha-Ribazole + Orthophosphate (R04594, EC 3.1.3.73). Catalysed by alpha-ribazole phosphatase: LTQ54_01645.
(8) Adenosine-GDP-cobinamide + alpha-Ribazole <=> Cobamide coenzyme. Cobamide coenzyme + GMP <=> Adenosine-GDP-cobinamide + alpha-Ribazole (R05223, EC 2.7.8.26). Catalysed by adenosylcobinamide-GDP ribazoletransferase: LTQ54_01655.

Riboflavin biosynthesis, plants and bacteria, GTP => riboflavin/FMN/FAD (module M00125, complete in this genome)
(1) GTP <=> 2,5-Diamino-6-(5-phospho-D-ribosylamino)pyrimidin-4(3H)-one. GTP + 4 H2O <=> Formate + 2,5-Diamino-6-(5-phospho-D-ribosylamino)pyrimidin-4(3H)-one + 2 Orthophosphate (R00425, EC 3.5.4.25). Catalysed by GTP cyclohydrolase II: LTQ54_14940, LTQ54_16785; 3,4-dihydroxy 2-butanone 4-phosphate synthase / GTP cyclohydrolase II: LTQ54_12255.
(2) 2,5-Diamino-6-(5-phospho-D-ribosylamino)pyrimidin-4(3H)-one <=> 5-Amino-6-(5'-phosphoribosylamino)uracil. 2,5-Diamino-6-(5-phospho-D-ribosylamino)pyrimidin-4(3H)-one + H2O <=> 5-Amino-6-(5'-phosphoribosylamino)uracil + Ammonia (R03459, EC 3.5.4.26). Catalysed by diaminohydroxyphosphoribosylaminopyrimidine deaminase / 5-amino-6-(5-phosphoribosylamino)uracil reductase: ribD (LTQ54_12245).
(3) 5-Amino-6-(5'-phosphoribosylamino)uracil <=> 5-Amino-6-(5'-phospho-D-ribitylamino)uracil. 5-Amino-6-(5'-phospho-D-ribitylamino)uracil + NADP+ <=> 5-Amino-6-(5'-phosphoribosylamino)uracil + NADPH + H+ (R03458, EC 1.1.1.193). Catalysed by diaminohydroxyphosphoribosylaminopyrimidine deaminase / 5-amino-6-(5-phosphoribosylamino)uracil reductase: ribD.
(4) 5-Amino-6-(5'-phospho-D-ribitylamino)uracil <=> 5-Amino-6-(1-D-ribitylamino)uracil. 5-Amino-6-(5'-phospho-D-ribitylamino)uracil + H2O <=> 5-Amino-6-(1-D-ribitylamino)uracil + Orthophosphate (R07280, EC 3.1.3.104). Catalysed by FMN hydrolase / 5-amino-6-(5-phospho-D-ribitylamino)uracil phosphatase: yigB (LTQ54_09230).
(5) New starting compound: D-Ribulose 5-phosphate <=> L-3,4-Dihydroxybutan-2-one 4-phosphate. D-Ribulose 5-phosphate <=> L-3,4-Dihydroxybutan-2-one 4-phosphate + Formate (R07281, EC 4.1.99.12). Catalysed by 3,4-dihydroxy 2-butanone 4-phosphate synthase: ribB (LTQ54_18340); 3,4-dihydroxy 2-butanone 4-phosphate synthase / GTP cyclohydrolase II: LTQ54_12255.
(6) 5-Amino-6-(1-D-ribitylamino)uracil + L-3,4-Dihydroxybutan-2-one 4-phosphate <=> 6,7-Dimethyl-8-(D-ribityl)lumazine. 5-Amino-6-(1-D-ribitylamino)uracil + L-3,4-Dihydroxybutan-2-one 4-phosphate <=> 6,7-Dimethyl-8-(D-ribityl)lumazine + 2 H2O + Orthophosphate (R04457, EC 2.5.1.78). Catalysed by 6,7-dimethyl-8-ribityllumazine synthase: ribE (LTQ54_12260).
(7) 6,7-Dimethyl-8-(D-ribityl)lumazine <=> Riboflavin. 2 6,7-Dimethyl-8-(D-ribityl)lumazine <=> Riboflavin + 5-Amino-6-(1-D-ribitylamino)uracil (R00066, EC 2.5.1.9). Catalysed by riboflavin synthase: LTQ54_00580, LTQ54_12250.
(8) Riboflavin <=> FMN. ATP + Riboflavin <=> ADP + FMN (R00549, EC 2.7.1.26). Catalysed by riboflavin kinase / FMN adenylyltransferase: ribF (LTQ54_06135).
(9) FMN <=> FAD. ATP + FMN <=> Diphosphate + FAD (R00161, EC 2.7.7.2). Catalysed by riboflavin kinase / FMN adenylyltransferase: ribF.

Menaquinone biosynthesis, chorismate (+ polyprenyl-PP) => menaquinol (module M00116, complete in this genome)
(1) Chorismate <=> Isochorismate (R01717, EC 5.4.4.2). Catalysed by isochorismate synthase: LTQ54_14425; menaquinone-specific isochorismate synthase: LTQ54_04285.
(2) Isochorismate <=> 2-Succinyl-5-enolpyruvyl-6-hydroxy-3-cyclohexene-1-carboxylate. Isochorismate + 2-Oxoglutarate <=> 2-Succinyl-5-enolpyruvyl-6-hydroxy-3-cyclohexene-1-carboxylate + CO2 (R08165, EC 2.2.1.9). Catalysed by 2-succinyl-5-enolpyruvyl-6-hydroxy-3-cyclohexene-1-carboxylate synthase: menD (LTQ54_04280).
(3) 2-Succinyl-5-enolpyruvyl-6-hydroxy-3-cyclohexene-1-carboxylate <=> (1R,6R)-6-Hydroxy-2-succinylcyclohexa-2,4-diene-1-carboxylate. 2-Succinyl-5-enolpyruvyl-6-hydroxy-3-cyclohexene-1-carboxylate <=> (1R,6R)-6-Hydroxy-2-succinylcyclohexa-2,4-diene-1-carboxylate + Pyruvate (R08166, EC 4.2.99.20). Catalysed by 2-succinyl-6-hydroxy-2,4-cyclohexadiene-1-carboxylate synthase: menH (LTQ54_04275).
(4) (1R,6R)-6-Hydroxy-2-succinylcyclohexa-2,4-diene-1-carboxylate <=> 2-Succinylbenzoate. 2-Succinylbenzoate + H2O <=> (1R,6R)-6-Hydroxy-2-succinylcyclohexa-2,4-diene-1-carboxylate (R04031, EC 4.2.1.113). Catalysed by o-succinylbenzoate synthase: menC (LTQ54_04265).
(5) 2-Succinylbenzoate <=> 2-Succinylbenzoyl-CoA. ATP + 2-Succinylbenzoate + CoA <=> AMP + Diphosphate + 2-Succinylbenzoyl-CoA (R04030, EC 6.2.1.26). Catalysed by o-succinylbenzoate---CoA ligase: menE (LTQ54_04260).
(6) 2-Succinylbenzoyl-CoA <=> 1,4-Dihydroxy-2-naphthoyl-CoA. 2-Succinylbenzoyl-CoA <=> 1,4-Dihydroxy-2-naphthoyl-CoA + H2O (R07263, EC 4.1.3.36). Catalysed by naphthoate synthase: menB (LTQ54_04270).
(7) 1,4-Dihydroxy-2-naphthoyl-CoA <=> 1,4-Dihydroxy-2-naphthoate. 1,4-Dihydroxy-2-naphthoyl-CoA + H2O <=> 1,4-Dihydroxy-2-naphthoate + CoA (R07262, EC 3.1.2.28). Catalysed by 1,4-dihydroxy-2-naphthoyl-CoA hydrolase: LTQ54_20925.
(8) 1,4-Dihydroxy-2-naphthoate + all-trans-Polyprenyl diphosphate <=> Demethylmenaquinol. all-trans-Polyprenyl diphosphate + 1,4-Dihydroxy-2-naphthoate <=> Demethylmenaquinol + Diphosphate + CO2 (R10757, EC 2.5.1.74). Catalysed by 1,4-dihydroxy-2-naphthoate polyprenyltransferase: LTQ54_09910.
(9) Demethylmenaquinol <=> Menaquinol. Demethylmenaquinol + S-Adenosyl-L-methionine <=> Menaquinol + S-Adenosyl-L-homocysteine (R09736, EC 2.1.1.163). Catalysed by demethylmenaquinone methyltransferase / 2-methoxy-6-polyprenyl-1,4-benzoquinol methylase: ubiE (LTQ54_08290).

Ubiquinone biosynthesis, prokaryotes, chorismate (+ polyprenyl-PP) => ubiquinol (module M00117, complete in this genome)
(1) Chorismate <=> 4-Hydroxybenzoate. 4-Hydroxybenzoate + Pyruvate <=> Chorismate (R01302, EC 4.1.3.40). Catalysed by chorismate lyase: LTQ54_09375.
(2) 4-Hydroxybenzoate + all-trans-Polyprenyl diphosphate <=> 4-Hydroxy-3-polyprenylbenzoate. all-trans-Polyprenyl diphosphate + 4-Hydroxybenzoate <=> 4-Hydroxy-3-polyprenylbenzoate + Diphosphate (R05000, EC 2.5.1.39). Catalysed by 4-hydroxybenzoate polyprenyltransferase: ubiA (LTQ54_09380).
(3) 4-Hydroxy-3-polyprenylbenzoate <=> 2-Polyprenylphenol. 2-Polyprenylphenol + CO2 <=> 4-Hydroxy-3-polyprenylbenzoate (R04985, EC 4.1.1.98). Catalysed by 4-hydroxy-3-polyprenylbenzoate decarboxylase: ubiD (LTQ54_09115); flavin prenyltransferase: LTQ54_10560.
(4) 2-Polyprenylphenol <=> 2-Polyprenyl-6-hydroxyphenol. 2-Polyprenylphenol + NADPH + H+ + Oxygen <=> 2-Polyprenyl-6-hydroxyphenol + NADP+ + H2O (R08768, EC 1.14.13.240). Catalysed by 2-polyprenylphenol 6-hydroxylase: LTQ54_11110.
(5) 2-Polyprenyl-6-hydroxyphenol <=> 2-Polyprenyl-6-methoxyphenol. 2-Polyprenyl-6-hydroxyphenol + S-Adenosyl-L-methionine <=> 2-Polyprenyl-6-methoxyphenol + S-Adenosyl-L-homocysteine (R08769, EC 2.1.1.222). Catalysed by 2-polyprenyl-6-hydroxyphenyl methylase / 3-demethylubiquinone-9 3-methyltransferase: ubiG (LTQ54_14880).
(6) 2-Polyprenyl-6-methoxyphenol <=> 2-Methoxy-6-all-trans-polyprenyl-1,4-benzoquinol. 2-Polyprenyl-6-methoxyphenol + Oxygen <=> 2-Methoxy-6-all-trans-polyprenyl-1,4-benzoquinol + H2O (R12658, EC 1.14.13.-). Catalysed by 2-octaprenyl-6-methoxyphenol hydroxylase: ubiH (LTQ54_11105).
(7) 2-Methoxy-6-all-trans-polyprenyl-1,4-benzoquinol <=> 5-Methoxy-2-methyl-3-(all-trans-polyprenyl)benzene-1,4-diol. S-Adenosyl-L-methionine + 2-Methoxy-6-all-trans-polyprenyl-1,4-benzoquinol <=> S-Adenosyl-L-homocysteine + 5-Methoxy-2-methyl-3-(all-trans-polyprenyl)benzene-1,4-diol (R09737, EC 2.1.1.201). Catalysed by demethylmenaquinone methyltransferase / 2-methoxy-6-polyprenyl-1,4-benzoquinol methylase: ubiE.
(8) 5-Methoxy-2-methyl-3-(all-trans-polyprenyl)benzene-1,4-diol <=> 3-Demethylubiquinol. 5-Methoxy-2-methyl-3-(all-trans-polyprenyl)benzene-1,4-diol + Reduced acceptor + Oxygen <=> 3-Demethylubiquinol + Acceptor + H2O (R12067, EC 1.14.99.60). Catalysed by 3-demethoxyubiquinol 3-hydroxylase: LTQ54_05160.
(9) 3-Demethylubiquinol <=> Ubiquinol. S-Adenosyl-L-methionine + 3-Demethylubiquinol <=> S-Adenosyl-L-homocysteine + Ubiquinol (R12657, EC 2.1.1.64). Catalysed by 2-polyprenyl-6-hydroxyphenyl methylase / 3-demethylubiquinone-9 3-methyltransferase: ubiG.

Thiamine biosynthesis, prokaryotes, AIR (+ DXP/tyrosine) => TMP/TPP (module M00127, complete in this genome)
(1) Sulfur-carrier protein <=> Adenylyl-[sulfur-carrier protein]. Sulfur-carrier protein + ATP <=> Adenylyl-[sulfur-carrier protein] + Diphosphate (R07459, EC 2.7.7.73). Catalysed by sulfur carrier protein ThiS adenylyltransferase: LTQ54_08985.
(2) Adenylyl-[sulfur-carrier protein] <=> Thiocarboxy-[sulfur-carrier protein]. [Enzyme]-S-sulfanylcysteine + Adenylyl-[sulfur-carrier protein] + Reduced acceptor <=> AMP + Thiocarboxy-[sulfur-carrier protein] + [Enzyme]-cysteine + Acceptor (R07461, EC 2.8.1.4). Catalysed by tRNA uracil 4-sulfurtransferase: thiI (LTQ54_12310).
(3) New starting compound: L-Tyrosine <=> Iminoglycine. L-Tyrosine + S-Adenosyl-L-methionine + Reduced acceptor <=> Iminoglycine + 4-Cresol + 5'-Deoxyadenosine + L-Methionine + Acceptor (R10246, EC 4.1.99.19). Catalysed by 2-iminoacetate synthase: thiH (LTQ54_09000).
